Path2Models BMID000000141546: Aminoacyl-tRNA biosynthesis
Organism: Methanocaldococcus fervens (strain DSM 4213 / JCM 157852 / AG86)
30 reactions and 51 genes.
The model assigns no subsystems; reactions are grouped by the KEGG pathway of their KEGG reaction, so a group may be only a fragment of its pathway. Arrows are two-way because the pipeline did not curate directions.

1. L-Aspartate:tRNA(Asp) ligase (AMP-forming), EC 6.1.1.12, 6.1.1.23
   ATP + L-aspartate(1-) + tRNA(Asp) <-> diphosphate(3-) + AMP + L-aspartyl-tRNA(Asn)  (intracellular)
   Genes: aspS or MetaCyc_GHUI_1533_MONOMER

2. Asp-tRNA(Asn):L-glutamine amido-ligase (ADP-forming), EC 6.3.5.6
   H2O + ATP + L-glutamine zwitterion + L-aspartyl-tRNA(Asn) <-> 2 H(+) + ADP + L-glutamate + Asn-tRNA(Asn) + phosphate  (intracellular)
   Genes: gatB or gatC or gatA or MetaCyc_GHUI_1293_MONOMER or MetaCyc_GHUI_1294_MONOMER

3. L-Asparagine:tRNA(Asn) ligase (AMP-forming), EC 6.1.1.22
   H(+) + diphosphate(3-) + AMP + Asn-tRNA(Asn) <-> L-asparagine zwitterion + ATP + tRNA(Asn)  (intracellular)

4. L-Aspartate:tRNAAsp ligase (AMP-forming), EC 6.1.1.-, 6.1.1.23
   ATP + L-aspartate(1-) + tRNA(Asn) <-> diphosphate(3-) + AMP + L-aspartyl-tRNA(Asn)  (intracellular)
   Genes: MetaCyc_GHUI_1533_MONOMER

5. L-glutamate:tRNA(Glu) ligase (AMP-forming), EC 6.1.1.17, 6.1.1.24
   ATP + L-glutamate + tRNA(Glu) <-> diphosphate(3-) + AMP + L-glutamyl-tRNA(Glu)  (intracellular)
   Genes: gltX or MetaCyc_GHUI_7_MONOMER

6. Glu-tRNA(Gln):L-glutamine amido-ligase(ADP-forming), EC 6.3.5.7
   H2O + ATP + L-glutamine zwitterion + L-glutamyl-tRNA(Glu) <-> 2 H(+) + ADP + L-glutamate + Gln-tRNA(Gln) + phosphate  (intracellular)
   Genes: gatB or gatC or gatD or gatE or gatA or MetaCyc_GHUI_196_MONOMER or MetaCyc_GHUI_444_MONOMER or MetaCyc_GHUI_1293_MONOMER or MetaCyc_GHUI_1294_MONOMER or MetaCyc_GHUI_1433_MONOMER

7. L-Glutamine:tRNA(Gln) ligase (AMP-forming), EC 6.1.1.18
   H(+) + diphosphate(3-) + AMP + Gln-tRNA(Gln) <-> ATP + L-glutamine zwitterion + tRNA(Gln)  (intracellular)

8. L-Glutamate:tRNA(Gln) ligase (AMP-forming), EC 6.1.1.24
   H(+) + ATP + tRNA(Gln) + L-glutamate <-> diphosphate(3-) + AMP + L-glutamyl-tRNA(Glu)  (intracellular)

9. L-Isoleucine:tRNA(Ile) ligase (AMP-forming), EC 6.1.1.5
   H(+) + diphosphate(3-) + AMP + L-isoleucyl-tRNA(Ile) <-> L-isoleucine zwitterion + ATP + tRNA(Ile)  (intracellular)
   Genes: ileS or MetaCyc_GHUI_853_MONOMER

10. L-Histidine:tRNA(His) ligase (AMP-forming), EC 6.1.1.21
   H(+) + diphosphate(3-) + AMP + L-histidyl-tRNA(His) <-> L-histidine zwitterion + ATP + tRNA(His)  (intracellular)
   Genes: hisS or MetaCyc_GHUI_1270_MONOMER

11. L-Phenylalanine:tRNA(Ala) ligase (AMP-forming), EC 6.1.1.20
   H(+) + diphosphate(3-) + AMP + L-phenylalanyl-tRNA(Phe) <-> ATP + tRNA(Phe) + L-phenylalanine  (intracellular)
   Genes: pheS or pheT or MetaCyc_GHUI_739_MONOMER or MetaCyc_GHUI_1397_MONOMER

12. L-Arginine:tRNA(Arg) ligase (AMP-forming), EC 6.1.1.19
   2 H(+) + diphosphate(3-) + AMP + Arg-tRNA(Arg) <-> ATP + L-argininium(1+) + tRNA(Arg)  (intracellular)
   Genes: argS or MetaCyc_GHUI_450_MONOMER

13. glycine:tRNA(Gly) ligase (AMP-forming), EC 6.1.1.14
   H(+) + diphosphate(3-) + AMP + glycyl-tRNA(Gly) <-> glycine + ATP + tRNA(Gly)  (intracellular)
   Genes: glyS or MetaCyc_GHUI_462_MONOMER

14. L-Serine:tRNA(Ser) ligase (AMP-forming), EC 6.1.1.11
   H(+) + diphosphate(3-) + AMP + L-seryl-tRNA(Ser) <-> ATP + L-serine + tRNA(Ser)  (intracellular)
   Genes: serS or MetaCyc_GHUI_517_MONOMER

15. L-serine:tRNASec ligase (AMP-forming), EC 6.1.1.11
   H(+) + ATP + L-serine + tRNA(Sec) <-> diphosphate(3-) + AMP + L-seryl-tRNA(Sec)  (intracellular)
   Genes: serS or MetaCyc_GHUI_517_MONOMER

16. L-Methionine:tRNAMet ligase (AMP-forming), EC 6.1.1.10
   H(+) + diphosphate(3-) + AMP + Met-tRNA(Met) <-> ATP + L-methionine zwitterion + tRNA(Met)  (intracellular)
   Genes: metG or MetaCyc_GHUI_39_MONOMER

17. L-Valine:tRNAVal ligase (AMP-forming), EC 6.1.1.9
   H(+) + diphosphate(3-) + AMP + L-valyl-tRNA(Val) <-> L-valine zwitterion + ATP + tRNA(Val)  (intracellular)
   Genes: valS or MetaCyc_GHUI_938_MONOMER

18. L-Alanine:tRNA(Ala) ligase (AMP-forming), EC 6.1.1.7
   H(+) + diphosphate(3-) + AMP + Ala-tRNA(Ala) <-> ATP + L-alanine zwitterion + tRNA(Ala)  (intracellular)
   Genes: alaS or MetaCyc_GHUI_820_MONOMER

19. L-Lysine:tRNALys ligase (AMP-forming), EC 6.1.1.6
   H(+) + ATP + L-lysinium(1+) + MNXM95609 <-> diphosphate(3-) + AMP + L-lysyl-tRNA(Lys)  (intracellular)
   Genes: lysS or MetaCyc_GHUI_800_MONOMER

20. L-Leucine:tRNA(Leu) ligase (AMP-forming), EC 6.1.1.4
   H(+) + diphosphate(3-) + AMP + Leu-tRNA(Leu) <-> L-leucine zwitterion + ATP + tRNA(Leu)  (intracellular)
   Genes: leuS or MetaCyc_GHUI_1474_MONOMER

21. L-Threonine:tRNA(Thr) ligase (AMP-forming), EC 6.1.1.3
   H(+) + diphosphate(3-) + AMP + L-threonyl-tRNA(Thr) <-> L-threonine zwitterion + ATP + tRNA(Thr)  (intracellular)
   Genes: MEFER_RS00710 or MetaCyc_GHUI_144_MONOMER

22. L-Tryptophan -tRNA(Trp) ligase (AMP-forming), EC 6.1.1.2
   H(+) + diphosphate(3-) + AMP + L-tryptophyl-tRNA(Trp) <-> ATP + tRNA(Trp) + L-tryptophan zwitterion  (intracellular)
   Genes: MEFER_RS01350 or MetaCyc_GHUI_275_MONOMER

23. L-Tyrosine:tRNA(Tyr) ligase (AMP-forming), EC 6.1.1.1
   H(+) + diphosphate(3-) + AMP + L-tyrosyl-tRNA(Tyr) <-> ATP + L-tyrosine zwitterion + tRNA(Tyr)  (intracellular)
   Genes: MEFER_RS04475 or MetaCyc_GHUI_907_MONOMER

24. L-proline:tRNA(Pro) ligase (AMP-forming), EC 6.1.1.15
   H(+) + diphosphate(3-) + AMP + L-prolyl-tRNA(Pro) <-> L-proline + ATP + tRNA(Pro)  (intracellular)
   Genes: proS or MetaCyc_GHUI_389_MONOMER

25. O-phospho-L-serine:tRNA(Cys) ligase (AMP-forming), EC 6.1.1.27
   ATP + O-phospho-L-serine + tRNA(Cys) <-> diphosphate(3-) + AMP + O-Phosphoseryl-tRNA(Cys)  (intracellular)
   Genes: sepS

26. O-phospho-L-seryl-tRNACys:hydrogen sulfide 2-aminopropanoate transferase, EC 2.5.1.73
   hydrogen sulfide + O-Phosphoseryl-tRNA(Cys) <-> phosphate + L-cysteinyl-tRNA(Cys)  (intracellular)
   Genes: pscS

27. L-Cysteine:tRNA(Cys) ligase (AMP-forming), EC 6.1.1.16
   H(+) + ATP + L-cysteine zwitterion + tRNA(Cys) <-> diphosphate(3-) + AMP + L-cysteinyl-tRNA(Cys)  (intracellular)

28. L-seryl-tRNA(Sec) kinase, EC 2.7.1.164
   ATP + L-seryl-tRNA(Sec) <-> O-Phosphoseryl-tRNA(Sec) + ADP  (intracellular)
   Genes: pstK

29. selenophosphate:O-phospho-L-seryl-tRNA(Sec) selenium transferase, EC 2.9.1.2
   selenophosphate + H2O + O-Phosphoseryl-tRNA(Sec) <-> 2 phosphate + L-selenocysteinyl-tRNA(Sec)  (intracellular)
   Genes: spcS

30. selenophosphate:L-seryl-tRNASec selenium transferase, EC 2.9.1.1
   H(+) + phosphate + L-selenocysteinyl-tRNA(Sec) <-> selenophosphate + L-seryl-tRNA(Sec)  (intracellular)
   Genes: MEFER_RS00975

Genes: pstK, spcS, MEFER_RS00975, gltX, MetaCyc_GHUI_7_MONOMER, ileS, MetaCyc_GHUI_853_MONOMER, hisS, MetaCyc_GHUI_1270_MONOMER, pheS, pheT, MetaCyc_GHUI_739_MONOMER, MetaCyc_GHUI_1397_MONOMER, argS, MetaCyc_GHUI_450_MONOMER, glyS, MetaCyc_GHUI_462_MONOMER, aspS, MetaCyc_GHUI_1533_MONOMER, serS, MetaCyc_GHUI_517_MONOMER, metG, MetaCyc_GHUI_39_MONOMER, valS, MetaCyc_GHUI_938_MONOMER, alaS, MetaCyc_GHUI_820_MONOMER, lysS, MetaCyc_GHUI_800_MONOMER, leuS, MetaCyc_GHUI_1474_MONOMER, MEFER_RS00710, MetaCyc_GHUI_144_MONOMER, MEFER_RS01350, MetaCyc_GHUI_275_MONOMER, MEFER_RS04475, MetaCyc_GHUI_907_MONOMER, proS, MetaCyc_GHUI_389_MONOMER, gatB, gatC, gatD, gatE, gatA, MetaCyc_GHUI_196_MONOMER, MetaCyc_GHUI_444_MONOMER, MetaCyc_GHUI_1293_MONOMER, MetaCyc_GHUI_1294_MONOMER, MetaCyc_GHUI_1433_MONOMER, pscS, sepS